Glutathione metabolism in Gordonibacter pamelaeae
Subsystem of 471189.9 (emmamglass/ProbioticsAndWomensHealth), a genome-scale metabolic model of Gordonibacter pamelaeae. It holds 5 reactions and 4 genes.
The model file names no subsystems; reactions are grouped by the subsystem or pathway that their identifiers have in BiGG, VMH, KEGG or MetaCyc, so a group may be only a fragment of its pathway.
Identifiers like llm:llmg_2331 are KEGG genes, often of other species, which seem to stand in for this genome's matching genes.

- Oxidized glutathione + NADPH + H+ <=> NADP + 2 GSH in the cytosol. Glutathione Reductase (Nadph) (EC 1.6.4.2, 1.8.1.7), encoded by llm:llmg_2331.
- R-S-Cysteinylglycine + H2O <=> Glycine + R-S-Alanine in the cytosol. Cytosol Aminopeptidase (EC 3.4.11.1, 3.4.11.2, 3.4.11.23), encoded by leb:G7066_01435.
- Cys-Gly + H2O <=> Glycine + L-Cysteine in the cytosol. L-cysteinylglycine dipeptidase (EC 3.4.11.1, 3.4.11.2, 3.4.11.23), encoded by leb:G7066_01435.
- ATP + L-Glutamate + L-Cysteine => gamma-Glutamylcysteine + ADP + Phosphate + H+ in the cytosol. Gamma-Glutamylcysteine Synthetase (EC 6.3.2.2), encoded by gpa:GPA_01210.
- NADP + Isocitrate => NADPH + CO2 + 2-Oxoglutarate in the cytosol. Isocitrate Dehydrogenase (Nadp+) (EC 1.1.1.42), encoded by gpa:GPA_30360.